Benzoate degradation in Gleimia coleocanis DSM 15436
Subsystem of 525245.3 (emmamglass/ProbioticsAndWomensHealth), a genome-scale metabolic model of Gleimia coleocanis DSM 15436. It holds 3 reactions and 2 genes.
The model file names no subsystems; reactions are grouped by the subsystem or pathway that their identifiers have in BiGG, VMH, KEGG or MetaCyc, so a group may be only a fragment of its pathway.
Gene identifiers with a prefix, such as mmc:Mmcs_3711, appear to be sequence matches in KEGG and can belong to other species.

reaction | equation | compartment | EC | gene rule | PMID
rxn03864 | 2-Hydroxycyclohexane-1-carboxyl-CoA + NAD => 2-Oxocyclohexane-1-carbonyl-CoA + NADH + H+ | cytosol | 1.1.1.- | mmc:Mmcs_3711 | -
4-Carboxymuconolactone carboxy-lyase | 4-Carboxymuconolactone + H+ => CO2 + 3-oxoadipate-enol-lactone | cytosol | 4.1.1.44 | sle:sle_11280 | -
4-Carboxymethylbut-3-en-4-olide enol-lactonohydrolase | 3-oxoadipate-enol-lactone + H2O <=> 3-Oxoadipate + H+ | cytosol | 3.1.1.24 | sle:sle_11280 | -